Unknown_SEED_model (yw595/SEED): Terpenoid backbone biosynthesis
Organism: Escherichia coli B41
9 reactions and 6 genes.
The model file names no subsystems; reactions are grouped by the subsystem or pathway that their identifiers have in BiGG, VMH, KEGG or MetaCyc, so a group may be only a fragment of its pathway.

1. 1-Deoxy-D-xylulose-5-phosphate isomeroreductase (rxn03958), EC 1.1.1.267
   NADP + 2-C-methyl-D-erythritol4-phosphate <=> NADPH + H+ + 1-deoxy-D-xylulose5-phosphate  (cytosol)
   Genes: peg.965

2. CTP: 2-C-Methyl-D-erythritol 4-phosphate cytidylyltransferase (rxn03907), EC 2.7.7.60
   CTP + 2-C-methyl-D-erythritol4-phosphate <=> PPi + 4--cytidine5-diphospho-2-C-methyl-D-erythritol  (cytosol)
   Genes: peg.3730

3. ATP: 4-(Cytidine 5'-diphospho)-2-C-methyl-D-erythritol (rxn03908), EC 2.7.1.148
   ATP + 4--cytidine5-diphospho-2-C-methyl-D-erythritol <=> ADP + 2-phospho-4--cytidine5-diphospho-2-C-methyl-D-erythritol  (cytosol)
   Genes: peg.2130

4. 2-Phospho-4-(cytidine 5'-diphospho)-2-C-methyl-D-erythritol (rxn03910), EC 4.6.1.12
   2-phospho-4--cytidine5-diphospho-2-C-methyl-D-erythritol <=> CMP + 2-C-methyl-D-erythritol2-4-cyclodiphosphate  (cytosol)
   Genes: peg.3729

5. Isopentenyl-diphosphate delta3-delta2-isomerase (rxn00830), EC 5.3.3.2
   Isopentenyldiphosphate <=> DMAPP  (cytosol)
   Genes: peg.3880

6. 1-hydroxy-2-methyl-2-(E)-butenyl 4-diphosphate reductase (dmpp) (rxn08352), EC 1.17.1.2
   NADH + H+ + 1-Hydroxy-2-methyl-2-butenyl 4-diphosphate <=> H2O + NAD + DMAPP  (cytosol)
   Genes: peg.818

7. dimethyallyl diphosphate:NADP+ oxidoreductase (rxn04996), EC 1.17.1.2
   H2O + NADP + DMAPP <=> NADPH + H+ + 1-Hydroxy-2-methyl-2-butenyl 4-diphosphate  (cytosol)
   Genes: peg.818

8. 1-hydroxy-2-methyl-2-(E)-butenyl 4-diphosphate reductase (ipdp) (rxn08756), EC 1.17.1.2
   NADH + H+ + 1-Hydroxy-2-methyl-2-butenyl 4-diphosphate <=> H2O + NAD + Isopentenyldiphosphate  (cytosol)
   Genes: peg.818

9. isopentenyl-diphosphate:NAD(P)+ oxidoreductase (rxn04113), EC 1.17.1.2
   NADPH + H+ + 1-Hydroxy-2-methyl-2-butenyl 4-diphosphate <=> H2O + NADP + Isopentenyldiphosphate  (cytosol)
   Genes: peg.818

Genes: peg.3729, peg.3880, peg.818, peg.2130, peg.965, peg.3730